Transport, Outer Membrane in an organism or community that the file does not name
Subsystem of iSSON_1240 (pascalaldo/bigg_models_data), a genome-scale metabolic model of an organism or community that the file does not name. It holds 47 reactions and 25 genes.
The model file names no subsystems; reactions are grouped by the subsystem or pathway that their identifiers have in BiGG, VMH, KEGG or MetaCyc, so a group may be only a fragment of its pathway.

- 1,4-alpha-D-glucan [extracellular space] -> 1,4-alpha-D-glucan [periplasm]. 1,4-alpha-D-glucan transport via diffusion (extracellular to periplasm) irreversible (EC 2.4.1.161), encoded by SSON_4214.
- N-Acetylneuraminate [extracellular space] <-> N-Acetylneuraminate [periplasm]. N-acetylneuraminate transport via diffusion (extracellular to periplasm), encoded by SSON_4473 or SSON_0932 or SSON_2273.
- Adenosine [extracellular space] <-> Adenosine [periplasm]. adenosine transport via diffusion (extracellular to periplasm), encoded by SSON_0388.
- Adenosylcobalamin [extracellular space] + H+ [periplasm] -> Adenosylcobalamin [periplasm] + H+ [cytosol]. Adenosylcobalimin transport via ton system (extermal), encoded by SSON_4139 and (SSON_1914 and SSON_3148 and SSON_3149).
- aerobactin minus Fe3 [periplasm] + H+ [periplasm] -> aerobactin minus Fe3 [extracellular space] + H+ [cytosol]. aerobactin secretion (to extracellular), no gene assigned.
- Aerobactin [extracellular space] + H+ [periplasm] -> Aerobactin [periplasm] + H+ [cytosol]. aerobactin transport via ton system (extracellular), no gene assigned.
- Cobinamide [extracellular space] + H+ [periplasm] -> Cobinamide [periplasm] + H+ [cytosol]. Cobinamide transport via ton system (extermal), encoded by SSON_4139 and (SSON_1914 and SSON_3148 and SSON_3149).
- Cob(I)alamin [extracellular space] + H+ [periplasm] -> Cob(I)alamin [periplasm] + H+ [cytosol]. Cob(1)alamin transport via ton system (extermal), encoded by SSON_4139 and (SSON_1914 and SSON_3148 and SSON_3149).
- Chloramphenicol [periplasm] + H+ [periplasm] -> Chloramphenicol [extracellular space] + H+ [cytosol]. Chloramphenicol transport via TolC system, encoded by SSON_0450 and SSON_2550 and SSON_3173.
- coprogen [extracellular space] + H+ [periplasm] -> coprogen [periplasm] + H+ [cytosol]. Coprogen transport via ton system (extracellular), encoded by SSON_1122 and (SSON_1914 and SSON_3148 and SSON_3149).
- Cu+ [cytosol] + H+ [extracellular space] -> Cu+ [extracellular space] + H+ [cytosol]. copper transport out via proton antiport, encoded by SSON_0523 and SSON_0524 and SSON_0525 and SSON_0526.
- Deoxyadenosine [extracellular space] <-> Deoxyadenosine [periplasm]. deoxyadenosine transport via diffusion (extracellular to periplasm), encoded by SSON_0388.
- Deoxycytidine [extracellular space] <-> Deoxycytidine [periplasm]. deoxycytidine transport via diffusion (extracellular to periplasm), encoded by SSON_0388.
- Dodecanoate (n-C12:0) [extracellular space] -> Dodecanoate (n-C12:0) [periplasm]. Fatty acid (dodecanoate) transport via facilitated irreversible diffusion (extracellular to periplasm), encoded by SSON_2400.
- doxorubicin [periplasm] + H+ [periplasm] -> doxorubicin [extracellular space] + H+ [cytosol]. Doxorubicin transport via TolC system, encoded by SSON_0450 and SSON_2550 and SSON_3173.
- Deoxyuridine [extracellular space] <-> Deoxyuridine [periplasm]. deoxyuridine transport via diffusion (extracellular to periplasm), encoded by SSON_0388.
- Fe(III)dicitrate [extracellular space] + H+ [periplasm] -> Fe(III)dicitrate [periplasm] + H+ [cytosol]. ferric-dicitrate transport via ton system (extracellular), encoded by SSON_4463 and (SSON_1914 and SSON_3148 and SSON_3149).
- ferric 2,3-dihydroxybenzoylserine [extracellular space] + H+ [periplasm] -> ferric 2,3-dihydroxybenzoylserine [periplasm] + H+ [cytosol]. ferric 2,3-dihydroxybenzoylserine transport via ton system (extracellular), encoded by (fiu and (SSON_1914 and SSON_3148 and SSON_3149)) or (SSON_2211 and (SSON_1914 and SSON_3148 and SSON_3149)).
- Fe(III)hydroxamate [extracellular space] + H+ [periplasm] -> Fe(III)hydroxamate [periplasm] + H+ [cytosol]. Fe(III)hydroxamine transport via ton system (extracellular), encoded by SSON_0162 and (SSON_1914 and SSON_3148 and SSON_3149).
- Ferrichrome [extracellular space] + H+ [periplasm] -> Ferrichrome [periplasm] + H+ [cytosol]. ferrichrome transport via ton system (extracellular), encoded by SSON_0162 and (SSON_1914 and SSON_3148 and SSON_3149).
- Fe-enterobactin [extracellular space] + H+ [periplasm] -> Fe-enterobactin [periplasm] + H+ [cytosol]. Fe-enterobactin transport via ton system (extracellular), encoded by SSON_0534 and (SSON_1914 and SSON_3148 and SSON_3149).
- ferroxamine [extracellular space] + H+ [periplasm] -> ferroxamine [periplasm] + H+ [cytosol]. ferroxamine transport via ton system (extracellular), encoded by SSON_0162 and (SSON_1914 and SSON_3148 and SSON_3149).
- fusidic acid [periplasm] + H+ [periplasm] -> fusidic acid [extracellular space] + H+ [cytosol]. Fusidic acid transport via TolC system, encoded by SSON_0450 and SSON_2550 and SSON_3173.
- Guanine [extracellular space] <-> Guanine [periplasm]. Guanine transport via diffusion (extracellular to periplasm), encoded by SSON_0388.
- Hexadecanoate (n-C16:0) [extracellular space] -> Hexadecanoate (n-C16:0) [periplasm]. Hexadecanoate transport via facilitated irreversible diffusion (extracellular to periplasm), encoded by SSON_2400.
- Hexadecenoate (n-C16:1) [extracellular space] -> Hexadecenoate (n-C16:1) [periplasm]. Hexadecenoate transport via facilitated irreversible diffusion (extracellular to periplasm), encoded by SSON_2400.
- Inosine [extracellular space] <-> Inosine [periplasm]. inosine transport via diffusion (extracellular to periplasm), encoded by SSON_0388.
- Maltohexaose [extracellular space] -> Maltohexaose [periplasm]. maltohexaose transport via diffusion (extracellular to periplasm) irreversible, encoded by SSON_4214.
- Maltopentaose [extracellular space] -> Maltopentaose [periplasm]. maltopentaoseMaltotriose transport via diffusion (extracellular to periplasm) irreversible, encoded by SSON_4214.
- Maltotriose [extracellular space] -> Maltotriose [periplasm]. Maltotriose transport via diffusion (extracellular to periplasm) irreversible, encoded by SSON_4214.
- Maltotetraose [extracellular space] -> Maltotetraose [periplasm]. maltotetraoseMaltotriose transport via diffusion (extracellular to periplasm) irreversible, encoded by SSON_4214.
- Maltose [extracellular space] -> Maltose [periplasm]. maltoseMaltotriose transport via diffusion (extracellular to periplasm) irreversible, encoded by SSON_4214.
- H+ [periplasm] + minocycline [periplasm] -> H+ [cytosol] + minocycline [extracellular space]. Minocycline transport via TolC system, encoded by SSON_0450 and SSON_2550 and SSON_3173.
- myo-Inositol hexakisphosphate [extracellular space] -> myo-Inositol hexakisphosphate [periplasm]. myo-inositol phosphate transport via diffusion (extracellular to periplasm), no gene assigned.
- octadecanoate (n-C18:0) [extracellular space] -> octadecanoate (n-C18:0) [periplasm]. Octadecanoate transport via facilitated irreversible diffusion (extracellular to periplasm), encoded by SSON_2400.
- octadecenoate (n-C18:1) [extracellular space] -> octadecenoate (n-C18:1) [periplasm]. Octadecenoate (n-C18:1) transport via facilitated irreversible diffusion (extracellular to periplasm), encoded by SSON_2400.
- Protoheme [periplasm] -> Protoheme [extracellular space]. protoheme transport irreversible out via diffusion (periplasm to extracellular), no gene assigned.
- tetradecanoate (n-C14:0) [extracellular space] -> tetradecanoate (n-C14:0) [periplasm]. Tetradecanoate transport via facilitated irreversible diffusion (extracellular to periplasm), encoded by SSON_2400.
- tetradecenoate (n-C14:1) [extracellular space] -> tetradecenoate (n-C14:1) [periplasm]. Tetradecenoate transport via facilitated irreversible diffusion (extracellular to periplasm), encoded by SSON_2400.
- H+ [periplasm] + tetracycline [periplasm] -> H+ [cytosol] + tetracycline [extracellular space]. Tetracycline transport via TolC system, encoded by SSON_0450 and SSON_2550 and SSON_3173.
- Uridine [extracellular space] <-> Uridine [periplasm]. uridine transport via diffusion (extracellular to periplasm), encoded by SSON_0388.
- H+ [periplasm] + Salmochelin-S4-Fe-III [extracellular space] -> H+ [cytosol] + Salmochelin-S4-Fe-III [periplasm]. Salmochelin S4 Fe III transport via ton system extracellular, encoded by (SSON_0534 or SSON_2211) and (SSON_1914 and SSON_3148 and SSON_3149).
- 4-Hydroxyphenylacetate [extracellular space] <-> 4-Hydroxyphenylacetate [periplasm]. 4-hydroxyphenylacetate transport via diffusion (extracellular to periplasm), encoded by SSON_0283 or SSON_0932 or SSON_1748 or SSON_2273.
- novobiocin [extracellular space] <-> novobiocin [periplasm]. Novobiocin transport via diffusion (extracellular to periplasm), spontaneous (no gene).
- H+ [periplasm] + novobiocin [periplasm] -> H+ [cytosol] + novobiocin [extracellular space]. Novobiocin transport via TolC system, encoded by SSON_0450 and SSON_2550 and SSON_3173.
- rifampin [extracellular space] <-> rifampin [periplasm]. Rifampin transport via diffusion (extracellular to periplasm), spontaneous (no gene).
- H+ [periplasm] + rifampin [periplasm] -> H+ [cytosol] + rifampin [extracellular space]. Rifampin transport via TolC system, encoded by SSON_0450 and SSON_2550 and SSON_3173.